One subsystem of AGORA2 Streptococcus agalactiae GB00984, a genome-scale metabolic model of Streptococcus agalactiae GB00984, version 2.01: 10 reactions.

1. Cobinamide adenyltransferase, EC 2.5.1.17
   ATP + Cobinamide + proton <-> Adenosyl cobinamide + triphosphate(5-)  (cytosol)
   MetaNetX MNXR81868

2. Adenosyl cobinamide kinase, EC 2.7.1.156
   Adenosyl cobinamide + ATP -> Adenosyl cobinamide phosphate + ADP + proton  (cytosol)
   MetaNetX MNXR81559

3. Adenosyl cobinamide phosphate guanyltransferase, EC 2.7.1.156
   Adenosyl cobinamide phosphate + GTP + proton -> Adenosine-GDP-cobinamide + Diphosphate  (cytosol)
   MetaNetX MNXR356

4. Adenosylcobalamin 5-phosphate synthase, EC 3.1.3.73
   Adenosine-GDP-cobinamide + N1-(alpha-D-ribosyl)-5,6-dimethylbenzimidazole -> Adenosylcobalamin + GMP + proton  (cytosol)
   MetaNetX MNXR81563

5. Oxygen Independent coproporphyrinogen-III oxidase, EC 1.3.99.22
   2 S-Adenosyl-L-methionine + Coproporphyrinogen III -> 2 Carbon dioxide + 2 5-Deoxyadenosine + 2 L-methionine + Protoporphyrinogen IX  (cytosol)
   MetaNetX MNXR1273

6. protoporphyrinogen oxidase (anaerobic), EC 1.3.3.4
   3 Fumarate + Protoporphyrinogen IX -> Protoporphyrin + 3 Succinate  (cytosol)
   MetaNetX MNXR69778

7. alpha-ribazole 5-phosphate phosphatase, EC 3.1.3.-
   N1-(5-Phospho-alpha-D-ribosyl)-5,6-dimethylbenzimidazole + Water -> hydrogenphosphate + N1-(alpha-D-ribosyl)-5,6-dimethylbenzimidazole  (cytosol)
   MetaNetX MNXR4671

8. uroporphyrinogen methyltransferase, EC 2.1.1.107
   2 S-Adenosyl-L-methionine + Uroporphyrinogen III -> 2 S-Adenosyl-L-homocysteine + dihydrosirohydrochlorin + proton  (cytosol)
   MetaNetX MNXR5286

9. sirohydrochlorin dehydrogenase (NAD), EC 1.3.1.76, 2.1.1.107
   dihydrosirohydrochlorin + Nicotinamide adenine dinucleotide -> proton + Nicotinamide adenine dinucleotide - reduced + sirohydrochlorin  (cytosol)
   MetaNetX MNXR69898

10. sirohydrochlorin ferrochelatase, EC 2.1.1.107, 1.3.1.76, 4.99.1.4
   Fe2+ + sirohydrochlorin -> 3 proton + Siroheme  (cytosol)
   MetaNetX MNXR69900

Subsystem: Vitamin B12 metabolism